One subsystem of AGORA2 Staphylococcus aureus M1463, a genome-scale metabolic model of Staphylococcus aureus M1463, version 2.01: 3 reactions and 4 genes.

1. prephenate dehydrogenase, EC 1.3.1.12
   NAD+ + Prephenate → 3-(4-hydroxyphenyl)pyruvate + CO2 + NADH  (cytosol)
   Genes: 1158496.3.1061_15.peg

2. Tyrosine Transaminase, EC 2.6.1.1, 2.6.1.5, 2.6.1.57, 2.6.1.9
   2-Oxoglutarate + L-tyrosine ⇌ 3-(4-hydroxyphenyl)pyruvate + L-glutamate  (cytosol)
   Genes: 1158496.3.1668_21.peg or 1158496.3.464_17.peg

3. PrephenateNADP+ oxidoreductase(decarboxylating), EC 1.3.1.13
   NADP+ + Prephenate → 3-(4-hydroxyphenyl)pyruvate + CO2 + NADPH  (cytosol)
   Genes: U9A_RS09550

Subsystem: Tyrosine metabolism